One subsystem of azospira_genomic (mishakula-group/community_sampling), a genome-scale metabolic model of an organism or community that the file does not name: 21 reactions and 4 genes.
The model file names no subsystems; reactions are grouped by the subsystem or pathway that their identifiers have in BiGG, VMH, KEGG or MetaCyc, so a group may be only a fragment of its pathway.

1. Isopentenyl-diphosphate delta3-delta2-isomerase, EC 5.3.3.2
   Isopentenyldiphosphate0 [oryzae_c] + 0.01 oryzae_IDIh_oryzae_c upper bound [fraction_reaction] ⇌ DMAPP0 [oryzae_c] + 0.01 oryzae_IDIh_oryzae_c lower bound [fraction_reaction]
   KEGG R01123; MetaNetX MNXR100796

2. Isopentenyl phosphate isomerase, EC 5.3.3.2
   Isopentenyl phosphate0 [oryzae_c] + 0.01 oryzae_rxn13773_oryzae_c0_oryzae_c upper bound [fraction_reaction] ⇌ DMAP0 [oryzae_c] + 0.01 oryzae_rxn13773_oryzae_c0_oryzae_c lower bound [fraction_reaction]

3. Acetyl-CoA:acetyl-CoA C-acetyltransferase, EC 2.3.1.9, 2.3.1.16
   2 Acetyl-CoA0 [oryzae_c] + 0.01 oryzae_ACACT1_oryzae_c upper bound [fraction_reaction] ⇌ CoA0 [oryzae_c] + Acetoacetyl-CoA0 [oryzae_c] + 0.01 oryzae_ACACT1_oryzae_c lower bound [fraction_reaction]
   Genes: oryzae_NC_016616_1_1002379_1003551 or oryzae_NC_016616_1_319623_318427 or oryzae_NC_016616_1_331042_329777 or oryzae_NC_016616_1_3484069_3482900
   KEGG R00238; MetaNetX MNXR95194

4. Succinyl-CoA:acetyl-CoA C-acyltransferase, EC 2.3.1.16
   CoA0 [oryzae_c] + 3-Oxoadipyl-CoA0 [oryzae_c] + 0.01 oryzae__3OXCOAT_oryzae_c lower bound [fraction_reaction] → Acetyl-CoA0 [oryzae_c] + Succinyl-CoA0 [oryzae_c]
   Genes: oryzae_NC_016616_1_331042_329777
   KEGG R00829; MetaNetX MNXR94967

5. acetyl-CoA:propanoyl-CoA 2-C-acetyltransferase, EC 2.3.1.16
   Acetyl-CoA0 [oryzae_c] + Propionyl-CoA0 [oryzae_c] + 0.01 oryzae_ACACT10m_oryzae_c upper bound [fraction_reaction] ⇌ CoA0 [oryzae_c] + 2-Methylacetoacetyl-CoA0 [oryzae_c] + 0.01 oryzae_ACACT10m_oryzae_c lower bound [fraction_reaction]
   Genes: oryzae_NC_016616_1_331042_329777
   KEGG R00927; MetaNetX MNXR95195

6. butanoyl-CoA:acetyl-CoA C-butanoyltransferase, EC 2.3.1.16
   Acetyl-CoA0 [oryzae_c] + Butyryl-CoA0 [oryzae_c] + 0.01 oryzae_ACACT2_oryzae_c upper bound [fraction_reaction] ⇌ CoA0 [oryzae_c] + 3-Oxohexanoyl-CoA0 [oryzae_c] + 0.01 oryzae_ACACT2_oryzae_c lower bound [fraction_reaction]
   Genes: oryzae_NC_016616_1_331042_329777
   KEGG R01177; MetaNetX MNXR95196

7. Octanoyl-CoA:acetyl-CoA C-acyltransferase, EC 2.3.1.16
   Acetyl-CoA0 [oryzae_c] + Octanoyl-CoA0 [oryzae_c] + 0.01 oryzae_ACACT4m_oryzae_c upper bound [fraction_reaction] ⇌ CoA0 [oryzae_c] + 3-Oxodecanoyl-CoA0 [oryzae_c] + 0.01 oryzae_ACACT4m_oryzae_c lower bound [fraction_reaction]
   Genes: oryzae_NC_016616_1_331042_329777
   KEGG R03778; MetaNetX MNXR95198

8. myristoyl-CoA:acetylCoA C-myristoyltransferase, EC 2.3.1.16
   Acetyl-CoA0 [oryzae_c] + Myristoyl-CoA0 [oryzae_c] + 0.01 oryzae_ACACT7m_oryzae_c upper bound [fraction_reaction] ⇌ CoA0 [oryzae_c] + 3-Oxopalmitoyl-CoA0 [oryzae_c] + 0.01 oryzae_ACACT7m_oryzae_c lower bound [fraction_reaction]
   Genes: oryzae_NC_016616_1_331042_329777
   KEGG R03991; MetaNetX MNXR95203

9. Decanoyl-CoA:acetyl-CoA C-acyltransferase, EC 2.3.1.16
   Acetyl-CoA0 [oryzae_c] + Decanoyl-CoA0 [oryzae_c] + 0.01 oryzae_ACACT5r_1_oryzae_c upper bound [fraction_reaction] ⇌ CoA0 [oryzae_c] + 3-Oxododecanoyl-CoA0 [oryzae_c] + 0.01 oryzae_ACACT5r_1_oryzae_c lower bound [fraction_reaction]
   Genes: oryzae_NC_016616_1_331042_329777
   KEGG R04742; MetaNetX MNXR95200

10. Hexanoyl-CoA:acetyl-CoA C-acyltransferase, EC 2.3.1.16
   Acetyl-CoA0 [oryzae_c] + Hexanoyl-CoA0 [oryzae_c] + 0.01 oryzae_rxn03248_oryzae_c0_oryzae_c upper bound [fraction_reaction] ⇌ CoA0 [oryzae_c] + 3-Oxooctanoyl-CoA0 [oryzae_c] + 0.01 oryzae_rxn03248_oryzae_c0_oryzae_c lower bound [fraction_reaction]
   Genes: oryzae_NC_016616_1_331042_329777
   KEGG R04747; MetaNetX MNXR109092

11. R05506, EC 2.3.1.16
   CoA0 [oryzae_c] + Benzoyl acetyl-CoA0 [oryzae_c] + 0.01 oryzae_rxn03796_oryzae_c0_oryzae_c upper bound [fraction_reaction] ⇌ H+0 [oryzae_c] + Acetyl-CoA0 [oryzae_c] + Benzoyl-CoA0 [oryzae_c] + 0.01 oryzae_rxn03796_oryzae_c0_oryzae_c lower bound [fraction_reaction]
   Genes: oryzae_NC_016616_1_331042_329777
   KEGG R05506; MetaNetX MNXR109642

12. Acyl-CoA:acetyl-CoA C-acyltransferase, EC 2.3.1.16
   Acetyl-CoA0 [oryzae_c] + Acyl-CoA0 [oryzae_c] + 0.01 oryzae_KATp_oryzae_c upper bound [fraction_reaction] ⇌ CoA0 [oryzae_c] + 3-Oxoacyl-CoA0 [oryzae_c] + 0.01 oryzae_KATp_oryzae_c lower bound [fraction_reaction]
   Genes: oryzae_NC_016616_1_331042_329777
   KEGG R00391; MetaNetX MNXR100928

13. Lauroyl-CoA:acetyl-CoA C-acyltransferase, EC 2.3.1.16
   Acetyl-CoA0 [oryzae_c] + Lauroyl-CoA0 [oryzae_c] + 0.01 oryzae_ACACT6m_oryzae_c upper bound [fraction_reaction] ⇌ CoA0 [oryzae_c] + 3-Oxotetradecanoyl-CoA0 [oryzae_c] + 0.01 oryzae_ACACT6m_oryzae_c lower bound [fraction_reaction]
   Genes: oryzae_NC_016616_1_331042_329777
   KEGG R03858; MetaNetX MNXR95201

14. R07891, EC 2.3.1.16
   Acetyl-CoA0 [oryzae_c] + OPC6-CoA0 [oryzae_c] + 0.01 oryzae_rxn07681_oryzae_c0_oryzae_c upper bound [fraction_reaction] ⇌ CoA0 [oryzae_c] + 3-Oxo-OPC8-CoA0 [oryzae_c] + 0.01 oryzae_rxn07681_oryzae_c0_oryzae_c lower bound [fraction_reaction]
   Genes: oryzae_NC_016616_1_331042_329777
   KEGG R07891; MetaNetX MNXR111474

15. R07895, EC 2.3.1.16
   Acetyl-CoA0 [oryzae_c] + OPC4-CoA0 [oryzae_c] + 0.01 oryzae_rxn07685_oryzae_c0_oryzae_c upper bound [fraction_reaction] ⇌ CoA0 [oryzae_c] + 3-Oxo-OPC6-CoA0 [oryzae_c] + 0.01 oryzae_rxn07685_oryzae_c0_oryzae_c lower bound [fraction_reaction]
   Genes: oryzae_NC_016616_1_331042_329777
   KEGG R07895; MetaNetX MNXR111478

16. R07899, EC 2.3.1.16
   Acetyl-CoA0 [oryzae_c] + (+)-7-Isojasmonic acid CoA0 [oryzae_c] + 0.01 oryzae_rxn07689_oryzae_c0_oryzae_c upper bound [fraction_reaction] ⇌ CoA0 [oryzae_c] + 3-Oxo-OPC4-CoA0 [oryzae_c] + 0.01 oryzae_rxn07689_oryzae_c0_oryzae_c lower bound [fraction_reaction]
   Genes: oryzae_NC_016616_1_331042_329777
   KEGG R07899; MetaNetX MNXR111482

17. R07937, EC 2.3.1.16
   Acetyl-CoA0 [oryzae_c] + (4Z,7Z,10Z,13Z,16Z,19Z)-Docosahexaenoyl-CoA0 [oryzae_c] + 0.01 oryzae_rxn07727_oryzae_c0_oryzae_c upper bound [fraction_reaction] ⇌ CoA0 [oryzae_c] + (6Z,9Z,12Z,15Z,18Z,21Z)-3-Oxotetracosahexa-6,9,12,15,18,21-enoyl-CoA0 [oryzae_c] + 0.01 oryzae_rxn07727_oryzae_c0_oryzae_c lower bound [fraction_reaction]
   Genes: oryzae_NC_016616_1_331042_329777
   KEGG R07937; MetaNetX MNXR111520

18. R07953, EC 2.3.1.16
   Acetyl-CoA0 [oryzae_c] + (4Z,7Z,10Z,13Z,16Z)-Docosapentaenoyl-CoA0 [oryzae_c] + 0.01 oryzae_rxn07743_oryzae_c0_oryzae_c upper bound [fraction_reaction] ⇌ CoA0 [oryzae_c] + (6Z,9Z,12Z,15Z,18Z)-3-Oxotetracosapenta-6,9,12,15,18-enoyl-CoA0 [oryzae_c] + 0.01 oryzae_rxn07743_oryzae_c0_oryzae_c lower bound [fraction_reaction]
   Genes: oryzae_NC_016616_1_331042_329777
   KEGG R07953; MetaNetX MNXR111536

19. 7-methyl-3-oxo-6-octenoyl-CoA:acetyl-CoA C-acyltransferase, EC 2.3.1.16
   CoA0 [oryzae_c] + 7-Methyl-3-oxo-6-octenoyl-CoA0 [oryzae_c] + 0.01 oryzae_rxn07880_oryzae_c0_oryzae_c upper bound [fraction_reaction] ⇌ Acetyl-CoA0 [oryzae_c] + 5-Methylhex-4-enoyl-CoA0 [oryzae_c] + 0.01 oryzae_rxn07880_oryzae_c0_oryzae_c lower bound [fraction_reaction]
   Genes: oryzae_NC_016616_1_331042_329777
   KEGG R08091; MetaNetX MNXR111670

20. 3-methylcrotonyl-CoA:acetyl-CoA C-acyltransferase, EC 2.3.1.16
   CoA0 [oryzae_c] + 5-Methyl-3-oxo-4-hexenoyl-CoA0 [oryzae_c] + 0.01 oryzae_rxn07884_oryzae_c0_oryzae_c upper bound [fraction_reaction] ⇌ H+0 [oryzae_c] + Acetyl-CoA0 [oryzae_c] + Dimethylacryloyl-CoA0 [oryzae_c] + 0.01 oryzae_rxn07884_oryzae_c0_oryzae_c lower bound [fraction_reaction]
   Genes: oryzae_NC_016616_1_331042_329777
   KEGG R08095; MetaNetX MNXR111674

21. 3-ketoacyl-CoA thiolase, EC 2.3.1.16
   CoA0 [oryzae_c] + 3-Oxostearoyl-CoA0 [oryzae_c] + 0.01 oryzae_rxn08767_oryzae_c0_oryzae_c upper bound [fraction_reaction] → H+0 [oryzae_c] + Acetyl-CoA0 [oryzae_c] + Palmitoyl-CoA0 [oryzae_c]
   Genes: oryzae_NC_016616_1_331042_329777

Genes: oryzae_NC_016616_1_1002379_1003551, oryzae_NC_016616_1_319623_318427, oryzae_NC_016616_1_331042_329777, oryzae_NC_016616_1_3484069_3482900

Subsystem: mevalonate pathway II (archaea)